# Citrate cycle (TCA cycle) - Yersinia pestis El Dorado
KEGG pathway ypl00020
Organism: Yersinia pestis El Dorado (Prokaryotes > Bacteria > Enterobacteria > Yersinia)
Genes are placed on KEGG's reference pathway by orthology. The organism may not use every step.
Class: Metabolism > Carbohydrate metabolism

The citrate cycle (TCA cycle, Krebs cycle) is an important aerobic pathway for the final steps of the oxidation of carbohydrates and fatty acids. The cycle starts with acetyl-CoA, the activated form of acetate, derived from glycolysis and pyruvate oxidation for carbohydrates and from beta oxidation of fatty acids. The two-carbon acetyl group in acetyl-CoA is transferred to the four-carbon compound of oxaloacetate to form the six-carbon compound of citrate. In a series of reactions two carbons in citrate are oxidized to CO2 and the reaction pathway supplies NADH for use in the oxidative phosphorylation and other metabolic processes. The pathway also supplies important precursor metabolites including 2-oxoglutarate. At the end of the cycle the remaining four-carbon part is transformed back to oxaloacetate. According to the genome sequence data, many organisms seem to lack genes for the full cycle, but contain genes for specific segments.

Citrate cycle (TCA cycle, Krebs cycle) (module M00009, complete in this genome):
1. Acetyl-CoA + Oxaloacetate <=> Citrate. Citrate + CoA <=> Acetyl-CoA + H2O + Oxaloacetate (R00351, EC 2.3.3.1). Catalysed by citrate synthase: gltA (CH46_4029).
2. Citrate <=> Isocitrate. Citrate <=> cis-Aconitate + H2O (R01325, EC 4.2.1.3). Catalysed by aconitate hydratase 2 / 2-methylisocitrate dehydratase: acnB (CH46_1675); aconitate hydratase A / 2-methylisocitrate dehydratase: acnA (CH46_2892). Then: Isocitrate <=> cis-Aconitate + H2O (R01900, EC 4.2.1.3). Catalysed by aconitate hydratase 2 / 2-methylisocitrate dehydratase: acnB; aconitate hydratase A / 2-methylisocitrate dehydratase: acnA. Alternatively: Citrate <=> Isocitrate (R01324, EC 4.2.1.3). Catalysed by aconitate hydratase 2 / 2-methylisocitrate dehydratase: acnB; aconitate hydratase A / 2-methylisocitrate dehydratase: acnA.
3. Isocitrate => 2-Oxoglutarate. Isocitrate + NADP+ <=> Oxalosuccinate + NADPH + H+ (R01899, EC 1.1.1.42). Catalysed by isocitrate dehydrogenase: icd (CH46_3484). Then: Oxalosuccinate <=> 2-Oxoglutarate + CO2 (R00268, EC 1.1.1.42). Catalysed by isocitrate dehydrogenase: icd. Alternatively: Isocitrate + NADP+ <=> 2-Oxoglutarate + CO2 + NADPH + H+ (R00267, EC 1.1.1.42). Catalysed by isocitrate dehydrogenase: icd.
4. 2-Oxoglutarate + Enzyme N6-(lipoyl)lysine => [Dihydrolipoyllysine-residue succinyltransferase] S-succinyldihydrolipoyllysine. 2-Oxoglutarate + Thiamin diphosphate <=> 3-Carboxy-1-hydroxypropyl-ThPP + CO2 (R00621, EC 1.2.4.2). Catalysed by 2-oxoglutarate dehydrogenase E1 component: sucA (CH46_4024). Then: 3-Carboxy-1-hydroxypropyl-ThPP + Enzyme N6-(lipoyl)lysine <=> [Dihydrolipoyllysine-residue succinyltransferase] S-succinyldihydrolipoyllysine + Thiamin diphosphate (R03316, EC 1.2.4.2). Catalysed by 2-oxoglutarate dehydrogenase E1 component: sucA. Alternatively: 2-Oxoglutarate + Enzyme N6-(lipoyl)lysine <=> [Dihydrolipoyllysine-residue succinyltransferase] S-succinyldihydrolipoyllysine + CO2 (R01700, EC 1.2.4.2). Catalysed by 2-oxoglutarate dehydrogenase E1 component: sucA.
5. [Dihydrolipoyllysine-residue succinyltransferase] S-succinyldihydrolipoyllysine <=> Succinyl-CoA + Enzyme N6-(dihydrolipoyl)lysine. Succinyl-CoA + Enzyme N6-(dihydrolipoyl)lysine <=> CoA + [Dihydrolipoyllysine-residue succinyltransferase] S-succinyldihydrolipoyllysine (R02570, EC 2.3.1.61). Catalysed by 2-oxoglutarate dehydrogenase E2 component (dihydrolipoamide succinyltransferase): sucB (CH46_4023).
6. Enzyme N6-(dihydrolipoyl)lysine <=> Enzyme N6-(lipoyl)lysine. Enzyme N6-(dihydrolipoyl)lysine + NAD+ <=> Enzyme N6-(lipoyl)lysine + NADH + H+ (R07618, EC 1.8.1.4). Catalysed by dihydrolipoyl dehydrogenase: CH46_1140, lpdA (CH46_1673).
7. Succinyl-CoA <=> Succinate. ATP + Succinate + CoA <=> ADP + Orthophosphate + Succinyl-CoA (R00405, EC 6.2.1.5). Catalysed by succinyl-CoA synthetase alpha subunit: sucD (CH46_4021); succinyl-CoA synthetase beta subunit: sucC (CH46_4022).
8. Succinate <=> Fumarate. Quinone + Succinate <=> Hydroquinone + Fumarate (R02164, EC 1.3.5.1). Catalysed by succinate dehydrogenase flavoprotein subunit: sdhA (CH46_4026); succinate dehydrogenase iron-sulfur subunit: sdhB (CH46_4025); succinate dehydrogenase cytochrome b subunit: sdhC (CH46_4028); succinate dehydrogenase membrane anchor subunit: sdhD (CH46_4027); succinate dehydrogenase flavoprotein subunit: frdA (CH46_555); succinate dehydrogenase iron-sulfur subunit: frdB (CH46_556); succinate dehydrogenase subunit C: frdC (CH46_557); succinate dehydrogenase subunit D: frdD (CH46_558).
9. Fumarate <=> (S)-Malate. (S)-Malate <=> Fumarate + H2O (R01082, EC 4.2.1.2). Catalysed by fumarate hydratase, class I: fumA (CH46_1760); fumarate hydratase, class II: fumC (CH46_2850).
10. (S)-Malate <=> Oxaloacetate. (S)-Malate + NAD+ <=> Oxaloacetate + NADH + H+ (R00342, EC 1.1.1.37). Catalysed by malate dehydrogenase: mdh (CH46_1572).

Pyruvate oxidation, pyruvate => acetyl-CoA (module M00307, complete in this genome):
1. Pyruvate + Thiamin diphosphate => 2-(alpha-Hydroxyethyl)thiamine diphosphate. Pyruvate + Thiamin diphosphate <=> 2-(alpha-Hydroxyethyl)thiamine diphosphate + CO2 (R00014, EC 1.2.4.1). Catalysed by pyruvate dehydrogenase E1 component: aceE (CH46_1671).
2. 2-(alpha-Hydroxyethyl)thiamine diphosphate + Enzyme N6-(lipoyl)lysine <=> [Dihydrolipoyllysine-residue acetyltransferase] S-acetyldihydrolipoyllysine + Thiamin diphosphate (R03270, EC 1.2.4.1). Catalysed by pyruvate dehydrogenase E1 component: aceE.
3. [Dihydrolipoyllysine-residue acetyltransferase] S-acetyldihydrolipoyllysine <=> Acetyl-CoA + Enzyme N6-(dihydrolipoyl)lysine. Acetyl-CoA + Enzyme N6-(dihydrolipoyl)lysine <=> CoA + [Dihydrolipoyllysine-residue acetyltransferase] S-acetyldihydrolipoyllysine (R02569, EC 2.3.1.12). Catalysed by pyruvate dehydrogenase E2 component (dihydrolipoyllysine-residue acetyltransferase): aceF (CH46_1672).
* Alternative to steps 1-3: Pyruvate => Acetyl-CoA. Pyruvate + CoA + NAD+ <=> Acetyl-CoA + CO2 + NADH + H+ (R00209, EC 1.2.1.104). Catalysed by pyruvate dehydrogenase E1 component: aceE; dihydrolipoyl dehydrogenase: CH46_1140, lpdA; pyruvate dehydrogenase E2 component (dihydrolipoyllysine-residue acetyltransferase): aceF. Alternatively: 2 Reduced ferredoxin + Acetyl-CoA + CO2 + 2 H+ <=> 2 Oxidized ferredoxin + Pyruvate + CoA (R01196, EC 1.2.7.1). Catalysed by pyruvate-ferredoxin/flavodoxin oxidoreductase: nifJ (CH46_2773). Alternatively: Pyruvate + CoA + Oxidized flavodoxin <=> Acetyl-CoA + CO2 + Reduced flavodoxin (R10866, EC 1.2.8.1). Catalysed by pyruvate-ferredoxin/flavodoxin oxidoreductase: nifJ.
4. Enzyme N6-(dihydrolipoyl)lysine <=> Enzyme N6-(lipoyl)lysine. Reaction R07618 (CH46_1140, lpdA), as in step 6 of module M00009.

Further reactions:
* Oxaloacetate => Phosphoenolpyruvate. ATP + Oxaloacetate <=> ADP + Phosphoenolpyruvate + CO2 (R00341, EC 4.1.1.49). Catalysed by phosphoenolpyruvate carboxykinase (ATP): pckA (CH46_778).

Modules complete in this genome:
* Citrate cycle, first carbon oxidation, oxaloacetate => 2-oxoglutarate (M00010)
* Citrate cycle, second carbon oxidation, 2-oxoglutarate => oxaloacetate (M00011)
* Gluconeogenesis, oxaloacetate => fructose-6P (M00003)
* Citrate cycle (TCA cycle, Krebs cycle) (M00009)
* Pyruvate oxidation, pyruvate => acetyl-CoA (M00307)
